Model Exported from COBRA Toolbox (emilpaulitz/PCM): MetaCyc:assimilatory sulfate reduction IV
Organism: Arabidopsis thaliana
3 reactions and 6 genes.

1. ATP sulfurylase (ATPSL_h), EC 2.7.7.4
   Adenosine 5-triphosphate + Sulfate + H+, proton → Diphosphate, Pyrophosphate + Adenosine 5-phosphosulfate  (chloroplast)
   Genes: LOC109825106 or lcl_NC_033796.1_prot_XP_020258873.1_3645

2. ATP:adenylylsulfate 3'-phosphotransferase (R00509), EC 2.7.1.25
   Adenosine 5-triphosphate + 3 H+, proton + Adenosine 5-phosphosulfate → Adenosine 5-diphosphate + 3'-Phosphoadenylyl sulfate  (chloroplast)
   Genes: APK [At2g14750] or APK4 [At5g67520] or AKN2 [At4g39940]
   Note: Imported from aragem model, gpr from Uniprot

3. SO3 reductase (SO3R_h), EC 1.8.7.1
   7 H+, proton + Sulfite + 6 Reduced ferredoxin → 3 H2O, water + 6 Oxidized ferredoxin + Hydrosulfide  (chloroplast)
   Genes: LOC109834440